AGORA2 Leuconostoc lactis KACC 91922: Nucleotide interconversion
Organism: Leuconostoc lactis KACC 91922
51 reactions and 28 genes.
Reactions are grouped by the subsystem they have in other AGORA2 strains.

1. 2,3-Cyclic UMP 3-nucleotidohydrolase, EC 3.1.4.16
   2,3-cyclic UMP(1-) + H2O -> 3-UMP(2-) + H+  (cytoplasm)
   Genes: g.241841.CDS.1397

2. 2,3-Cyclic CMP 3-nucleotidohydrolase, EC 3.1.4.16
   2,3-Cyclic CMP + H2O -> 3-cmp + H+  (cytoplasm)
   Genes: g.241841.CDS.1397

3. 2,3-Cyclic AMP 3-nucleotidohydrolase, EC 3.1.4.16
   2,3-Cyclic AMP + H2O -> 3-AMP(2-) + H+  (cytoplasm)
   Genes: g.241841.CDS.1397

4. 2,3-Cyclic GMP 3-nucleotidohydrolase, EC 3.1.4.16
   2,3-Cyclic GMP + H2O -> 3-GMP + H+  (cytoplasm)
   Genes: g.241841.CDS.1397

5. deoxycytidine kinase, EC 2.7.1.74
   ATP + Deoxycytidine <-> ADP + dCMP + H+  (cytoplasm)

6. Cytidylate Kinase (dCMP), EC 2.7.4.13, 2.7.4.14, 2.7.4.25
   ATP + dCMP <-> ADP + dCDP  (cytoplasm)
   Genes: g.241841.CDS.769

7. Nucleoside-Diphosphate Kinase (ATP:dCDP), EC 2.7.4.6
   ATP + dCDP <-> ADP + dCTP  (cytoplasm)
   Genes: g.241841.CDS.1459

8. adenine deaminase, EC 3.5.4.2
   Adenine + H2O + H+ -> Hypoxanthine + Ammonium  (cytoplasm)
   Genes: g.241841.CDS.992

9. Adenylate Kinase, EC 2.7.4.3
   AMP + ATP <-> 2 ADP  (cytoplasm)
   Genes: g.241841.CDS.514

10. Adenosine Kinase, EC 2.7.1.20, 2.7.1.74
   Adenosine + ATP -> ADP + AMP + H+  (cytoplasm)
   Genes: g.241841.CDS.1628

11. ADPribose Diphosphatase, EC 3.6.1.13
   ADPribose + H2O -> AMP + 2 H+ + alpha-D-Ribose 5-phosphate  (cytoplasm)
   Genes: g.241841.CDS.685

12. Adenylosuccinate Synthase, EC 6.3.4.4
   L-aspartate + GTP + IMP -> N6-(1,2-Dicarboxyethyl)-AMP + GDP + 2 H+ + phosphate  (cytoplasm)
   Genes: g.241841.CDS.1048

13. 3, 5-Bisphosphate Nucleotidase, EC 3.1.3.7, 3.1.3.97
   H2O + adenosine 3,5-bismonophosphate(4-) -> AMP + phosphate  (cytoplasm)

14. ATPcytidine 5-Phosphotransferase, EC 2.7.1.213, 2.7.1.48
   ATP + Cytidine -> ADP + CMP + H+  (cytoplasm)
   Genes: g.241841.CDS.186

15. cytidine kinase (GTP), EC 2.7.1.213, 2.7.1.48
   Cytidine + GTP -> CMP + GDP + H+  (cytoplasm)
   Genes: g.241841.CDS.186

16. Cytidylate Kinase (CMP), EC 2.7.4.14, 2.7.4.25
   ATP + CMP <-> ADP + CDP  (cytoplasm)
   Genes: g.241841.CDS.769

17. Nucleoside-Diphosphate Kinase (ATP:CDP), EC 2.7.4.6
   ATP + CDP <-> ADP + CTP  (cytoplasm)
   Genes: g.241841.CDS.1459

18. Ribonucleoside-Diphosphate Reductase (CDP), EC 1.17.4.1
   CDP + Reduced thioredoxin -> dCDP + H2O + Oxidized thioredoxin  (cytoplasm)
   Genes: g.241841.CDS.314 and g.241841.CDS.381 and g.241841.CDS.951

19. Deoxyadenosine Kinase, EC 2.7.1.145, 2.7.1.74, 2.7.1.76
   ATP + 2-deoxyadenosine -> ADP + dAMP(2-) + H+  (cytoplasm)
   Genes: (g.241841.CDS.493 or g.241841.CDS.800) and (g.241841.CDS.800 or g.241841.CDS.493)

20. ATP:AMP Phosphotransferase Ec:2.7.4.11
   ATP + dAMP(2-) <-> ADP + dADP  (cytoplasm)
   Genes: g.241841.CDS.514

21. guanylate kinase (GMPdATP), EC 2.7.4.8
   dATP + GMP <-> dADP + GDP  (cytoplasm)
   Genes: g.241841.CDS.1428 or g.241841.CDS.1265

22. Nucleoside-Diphosphate Kinase (ATP:dADP), EC 2.7.4.6
   ATP + dADP <-> ADP + dATP  (cytoplasm)
   Genes: g.241841.CDS.1459

23. Deoxyuridine Kinase (ATP:Deoxyuridine), EC 2.7.1.145, 2.7.1.21
   ATP + Deoxyuridine -> ADP + dUMP + H+  (cytoplasm)
   Genes: g.241841.CDS.971

24. Thymidylate Synthase, EC 2.1.1.45
   dUMP + 5,10-Methylenetetrahydrofolate -> 7,8-Dihydrofolate + dTMP  (cytoplasm)
   Genes: g.241841.CDS.476

25. DTMP Kinase, EC 2.7.4.12, 2.7.4.13, 2.7.4.9
   ATP + dTMP -> ADP + dTDP  (cytoplasm)
   Genes: g.241841.CDS.368

26. Nucleoside-Diphosphate Kinase (ATP:dTDP), EC 2.7.4.6
   ATP + dTDP <-> ADP + dTTP  (cytoplasm)
   Genes: g.241841.CDS.1459

27. ATP:dUMP Phosphotransferase, EC 3.2.1.18
   ATP + dUMP <-> ADP + dUDP  (cytoplasm)
   Genes: g.241841.CDS.1265 or g.241841.CDS.1428

28. Nucleoside-Diphosphate Kinase (ATP:dUDP), EC 2.7.4.6
   ATP + dUDP <-> ADP + dUTP  (cytoplasm)
   Genes: g.241841.CDS.1459

29. Guanosine ribohydrolase, EC 3.2.2.1
   Guanosine + H2O -> Guanine + D-ribose  (cytoplasm)
   Genes: g.241841.CDS.1155 or g.241841.CDS.1273

30. IMP Dehydrogenase, EC 1.1.1.205
   H2O + IMP + NAD+ -> H+ + NADH + Xanthosine 5-phosphate  (cytoplasm)
   Genes: g.241841.CDS.407 or g.241841.CDS.883

31. GMP Synthase, EC 6.3.5.2
   ATP + L-glutamine + H2O + Xanthosine 5-phosphate -> AMP + L-glutamate + GMP + 2 H+ + Diphosphate  (cytoplasm)
   Genes: g.241841.CDS.761

32. Guanylate Kinase (GMP:ATP), EC 2.7.4.8
   ATP + GMP <-> ADP + GDP  (cytoplasm)
   Genes: g.241841.CDS.1428 or g.241841.CDS.1265 or g.241841.CDS.1265 or g.241841.CDS.1428

33. Inosine hydrolase, EC 3.2.2.8
   H2O + Inosine -> Hypoxanthine + D-ribose  (cytoplasm)
   Genes: g.241841.CDS.1155 or g.241841.CDS.1273

34. Nucleoside-Diphosphate Kinase (ATP:GDP), EC 2.7.4.6
   ATP + GDP <-> ADP + GTP  (cytoplasm)
   Genes: g.241841.CDS.1459

35. Nucleoside-Diphosphate Kinase (ATP:UDP), EC 2.7.4.6
   ATP + UDP <-> ADP + UTP  (cytoplasm)
   Genes: g.241841.CDS.1459

36. CTP Synthase (NH3), EC 6.3.4.2
   ATP + Ammonium + UTP -> ADP + CTP + 2 H+ + phosphate  (cytoplasm)
   Genes: g.241841.CDS.87 or g.241841.CDS.432

37. UTPcytidine 5-phosphotransferase, EC 2.7.1.48
   Cytidine + UTP -> CMP + H+ + UDP  (cytoplasm)
   Genes: g.241841.CDS.186

38. Purine-Nucleoside Phosphorylase (Xanthosine), EC 2.4.2.-, 2.4.2.1
   phosphate + xanthosine <-> alpha-D-Ribose 1-phosphate + Xanthine  (cytoplasm)
   Genes: g.241841.CDS.609

39. Ribonucleoside-Diphosphate Reductase (ADP), EC 1.17.4.1
   ADP + Reduced thioredoxin -> dADP + H2O + Oxidized thioredoxin  (cytoplasm)
   Genes: g.241841.CDS.314 and g.241841.CDS.381 and g.241841.CDS.951

40. Ribonucleoside-Diphosphate Reductase (GDP), EC 1.17.4.1
   GDP + Reduced thioredoxin -> dGDP + H2O + Oxidized thioredoxin  (cytoplasm)
   Genes: g.241841.CDS.381 and g.241841.CDS.314 and g.241841.CDS.951

41. Deoxyguanylate Kinase (dGMP:ATP), EC 2.7.4.12, 2.7.4.13, 2.7.4.8
   ATP + dGMP <-> ADP + dGDP  (cytoplasm)
   Genes: g.241841.CDS.1265 or g.241841.CDS.1428 or g.241841.CDS.1265 or g.241841.CDS.1428

42. Nucleoside-Diphosphate Kinase (ATP:dGDP), EC 2.7.4.6
   ATP + dGDP <-> ADP + dGTP  (cytoplasm)
   Genes: g.241841.CDS.1459

43. Nucleoside triphosphate tripolyhydrolase, EC 3.1.5.1
   dGTP + H2O -> Deoxyguanosine + triphosphate(5-)  (cytoplasm)
   Genes: g.241841.CDS.128

44. ATP:Deoxyguanosine 5-Phosphotransferase, EC 2.7.1.113
   ATP + Deoxyguanosine -> ADP + dGMP + H+  (cytoplasm)
   Genes: ((g.241841.CDS.493 or g.241841.CDS.800) and (g.241841.CDS.800 or g.241841.CDS.493)) or g.241841.CDS.800 or g.241841.CDS.493

45. adenylate kinase (Inorganic triphosphate), EC 2.7.4.3
   AMP + triphosphate(5-) <-> ADP + Diphosphate  (cytoplasm)
   Genes: g.241841.CDS.514

46. Ribonucleoside-Diphosphate Reductase (UDP), EC 1.17.4.1
   Reduced thioredoxin + UDP -> dUDP + H2O + Oxidized thioredoxin  (cytoplasm)
   Genes: g.241841.CDS.314 and g.241841.CDS.381 and g.241841.CDS.951

47. Thymidine Kinase (ATP:Thymidine), EC 2.7.1.145, 2.7.1.21
   ATP + Thymidine -> ADP + dTMP + H+  (cytoplasm)
   Genes: g.241841.CDS.971

48. UMP Kinase, EC 2.7.4.14, 2.7.4.22, 2.7.4.4
   ATP + UMP <-> ADP + UDP  (cytoplasm)
   Genes: g.241841.CDS.514 or g.241841.CDS.1265 or g.241841.CDS.1428

49. Xanthosine hydrolase, EC 3.2.2.8
   H2O + xanthosine -> D-ribose + Xanthine  (cytoplasm)
   Genes: g.241841.CDS.1273 or g.241841.CDS.1155

50. ITPcytidine 5-phosphotransferase, EC 2.7.4.14
   Cytidine + ITP(3-) -> CMP + H+ + IDP(3-)  (cytoplasm)
   Genes: g.241841.CDS.769

51. Nucleoside-Diphosphate Kinase (ATP:IDP), EC 2.7.4.6
   ATP + IDP(3-) <-> ADP + ITP(3-)  (cytoplasm)
   Genes: g.241841.CDS.1459

Genes: g.241841.CDS.1397, g.241841.CDS.992, g.241841.CDS.514, g.241841.CDS.1628, g.241841.CDS.685, g.241841.CDS.1048, g.241841.CDS.87, g.241841.CDS.432, g.241841.CDS.186, g.241841.CDS.769, g.241841.CDS.493, g.241841.CDS.800, g.241841.CDS.1265, g.241841.CDS.1428, g.241841.CDS.368, g.241841.CDS.971, g.241841.CDS.761, g.241841.CDS.1155, g.241841.CDS.1273, g.241841.CDS.407, g.241841.CDS.883, g.241841.CDS.1459, g.241841.CDS.128, g.241841.CDS.609, g.241841.CDS.314, g.241841.CDS.381, g.241841.CDS.951, g.241841.CDS.476